Peptidoglycan biosynthesis in Corynebacterium argentoratense DSM 44202
Subsystem of 1348662.3 (emmamglass/ProbioticsAndWomensHealth), a genome-scale metabolic model of Corynebacterium argentoratense DSM 44202. It holds 6 reactions and 13 genes.
The model file names no subsystems; reactions are grouped by the subsystem or pathway that their identifiers have in BiGG, VMH, KEGG or MetaCyc, so a group may be only a fragment of its pathway.
The model names genes by KEGG entries, such as caz:CARG_06675. These are probably homologs, not this organism's own genes.

reaction | equation | compartment | EC | gene rule | PMID
rxn03140_c: Udp-N-Acetylmuramoyl-L-Alanyl-D-Glutamyl-L-Lysine:Alanyl-D-Alanine Ligase (Adp-Forming) | UDP-N-acetylmuramoyl-L-alanyl-D-glutamyl-L-lysine + ATP + Ala-Ala <-> UDP-N-acetylmuramoyl-L-alanyl-D-glutamyl-L-lysyl-D-alanyl-D-alanine + ADP + Phosphate + H+ | cytosol | 6.3.2.10 | caz:CARG_06675 or halk:CUU95_12670 or slac:SKTS_14590 or hmo:HM1_1592 or noc:Noc_2865 or thu:AC731_011185 | -
rxn03901_c: Undecaprenyl-diphosphate phosphohydrolase | Bactoprenyl diphosphate + H2O -> Undecaprenylphosphate + Phosphate + 2 H+ | cytosol | 3.6.1.27 | caz:CARG_04875 or cmd:B841_12005 or psed:DM292_00360 or cbo:CBO0350 | -
rxn03903_c: Udpmurac(Oyl-L-Ala-D-Gamma-Glu-L-Lys-D-Ala-D-Ala):Undecaprenyl-Phosphate Phospho-N-Acetylmuramoyl-Pentapeptide-Transferase | UDPMurAc(oyl-L-Ala-D-gamma-Glu-L-Lys-D-Ala-D-Ala) + Undecaprenylphosphate <-> MurAc(oyl-L-Ala-D-gamma-Glu-L-Lys-D-Ala-D-Ala)-diphospho- undecaprenol + UMP | cytosol | 2.7.8.13 | caz:CARG_06670 | -
rxn03904_c: Udp-N-Acetylmuramoyl-L-Alanyl-Gamma-D-Glutamyl-Meso-2,6-Diaminopimeloyl-D-Alanyl-D-Alanine:Undecaprenyl-Phosphate Phospho-N-Acetylmuramoyl-Pentapeptide-Transferase | Undecaprenylphosphate + UDP-N-acetylmuramoyl-L-alanyl-D-glutamyl-6-carboxy-L-lysyl-D-alanyl- D-alanine <-> UMP + Undecaprenyl-diphospho-N-acetylmuramoyl-L-alanyl-D-glutamyl-meso-2-6-diaminopimeloyl-D-alanyl-D-alanine | cytosol | 2.7.8.13 | caz:CARG_06670 | -
rxn03408_c: Udp-N-Acetyl-D-Glucosamine:Undecaprenyl-Diphospho-N-Acetylmuramoyl-L-Alanyl-Gamma-D-Glutamyl-Meso-2,6-Diaminopimeloyl-D-Alanyl-D-Alanine 4-Beta-N-Acetylglucosaminlytransferase | Undecaprenyl-diphospho-N-acetylmuramoyl-L-alanyl-D-glutamyl-meso-2-6-diaminopimeloyl-D-alanyl-D-alanine + UDP-N-acetylglucosamine <-> Undecaprenyl-diphospho-N-acetylmuramoyl--N-acetylglucosamine-L-ala-D-glu-meso-2-6-diaminopimeloyl-D-ala-D-ala + UDP | cytosol | 2.4.1.227 | lxy:O159_16300 or caz:CARG_06655 | -
rxn03933_c: Udp-N-Acetyl-D-Glucosamine:N-Acetyl-Alpha-D-Muramyl(Oyl-L-Ala-Gamma-D-Glu-L-Lys-D-Ala-D-Ala)-Diphosphoundecaprenol 4-Beta-N-Acetylglucosaminlytransferase | MurAc(oyl-L-Ala-D-gamma-Glu-L-Lys-D-Ala-D-Ala)-diphospho- undecaprenol + UDP-N-acetylglucosamine <-> Undecaprenyl-diphospho-N-acetylmuramoyl-(N-acetylglucosamine)-L-alanyl-gamma-D-glutamyl-L-lysyl-D-alanyl-D-alanine + UDP | cytosol | 2.4.1.227 | lxy:O159_16300 or caz:CARG_06655 | -

Genes: caz:CARG_06675, halk:CUU95_12670, slac:SKTS_14590, hmo:HM1_1592, noc:Noc_2865, thu:AC731_011185, lxy:O159_16300, caz:CARG_06655, caz:CARG_04875, cmd:B841_12005, psed:DM292_00360, cbo:CBO0350, caz:CARG_06670